One subsystem of Homo sapiens (matthiaskoenig/cy3sbml), a genome-scale metabolic model of Homo sapiens: 7 reactions and 1 gene.

reaction | equation | compartment | EC | gene rule | PMID
Fatty acyl CoA synthase  n C80CoA   lumped reaction | Acetyl-CoA + 9 H+ + 3 Malonyl-CoA + 6 NADPH => 3 CO2 + 3 CoA + 3 H2O + 6 NADP+ + Octanoyl-CoA (n-C8:0CoA) | cytosol | 2.3.1.86 | FASN | -
Fatty acyl CoA synthase  n C100CoA | 3 H+ + Malonyl-CoA + 2 NADPH + Octanoyl-CoA (n-C8:0CoA) => CO2 + CoA + Decanoyl-CoA (n-C10:0CoA) + H2O + 2 NADP+ | cytosol | 2.3.1.86 | FASN | -
Fatty acyl CoA synthase  n C120CoA | Decanoyl-CoA (n-C10:0CoA) + 3 H+ + Malonyl-CoA + 2 NADPH => CO2 + CoA + Dodecanoyl-CoA (n-C12:0CoA) + H2O + 2 NADP+ | cytosol | 2.3.1.86 | FASN | -
Fatty acyl CoA synthase  n C140CoA | Dodecanoyl-CoA (n-C12:0CoA) + 3 H+ + Malonyl-CoA + 2 NADPH => CO2 + CoA + H2O + 2 NADP+ + Tetradecanoyl-CoA (n-C14:0CoA) | cytosol | 2.3.1.86 | FASN | -
Fatty acyl CoA synthase  n C160CoA | 3 H+ + Malonyl-CoA + 2 NADPH + Tetradecanoyl-CoA (n-C14:0CoA) => CO2 + CoA + H2O + 2 NADP+ + Palmitoyl-CoA (n-C16:0CoA) | cytosol | 2.3.1.86 | FASN | -
Fatty acyl CoA synthase  n C180CoA | 3 H+ + Malonyl-CoA + 2 NADPH + Palmitoyl-CoA (n-C16:0CoA) => CO2 + CoA + H2O + 2 NADP+ + Stearoyl-CoA (n-C18:0CoA) | cytosol | 2.3.1.86 | FASN | -
B-ketoacyl synthetase (palmitate, n-C16:0) | Acetyl-CoA + 20 H+ + 7 Malonyl-CoA + 14 NADPH => 7 CO2 + 8 CoA + 6 H2O + Hexadecanoate (n-C16:0) + 14 NADP+ | cytosol | 2.3.1.41, 2.3.1.85 | FASN | -

Subsystem: Fatty acid elongation